Fructose and mannose metabolism in Anaerococcus prevotii DSM 20548
Subsystem of AGORA 1.03 Anaerococcus prevotii DSM 20548, a genome-scale metabolic model of Anaerococcus prevotii DSM 20548. It holds 8 reactions and 8 genes.

1. D-Fructose 1-Phosphate D-Glyceraldehyde-3-Phosphate-Lyase (FBA2), EC 4.1.2.13
   D-Fructose 1-phosphate <-> Dihydroxyacetone phosphate + D-Glyceraldehyde  (cytosol)
   Genes: g.2043.peg.1207

2. Triokinase (TRIOK), EC 2.7.1.28
   ATP + D-Glyceraldehyde -> ADP + Glyceraldehyde 3-phosphate + H+  (cytosol)
   Genes: g.2043.peg.224

3. Fucokinase (FK), EC 2.7.1.52
   ATP + L-fucose -> ADP + L-Fucose 1-phosphate + H+  (cytosol)
   Genes: g.2043.peg.1615 or g.2043.peg.1062

4. Hexokinase (D-Mannose:ATP) (HEX4), EC 2.7.1.1, 2.7.1.7
   ATP + D-Mannose -> ADP + H+ + D-Mannose 6-phosphate  (cytosol)

5. Mannose-6-Phosphate Isomerase (MAN6PI), EC 5.3.1.8
   D-Mannose 6-phosphate <-> D-Fructose 6-phosphate  (cytosol)
   Genes: g.2043.peg.1735

6. sorbitol-6-phosphate dehydrogenase (SBTPD), EC 1.1.1.140
   NAD+ + D-Sorbitol 6-phosphate <-> D-Fructose 6-phosphate + H+ + NADH  (cytosol)
   Genes: g.2043.peg.345 or g.2043.peg.345

7. xylose isomerase (XYLI2), EC 5.3.1.5
   D-glucose <-> D-Fructose  (cytosol)
   Genes: g.2043.peg.935

8. Hexokinase (D-Fructose:ATP) (HEX7), EC 2.7.1.1, 2.7.1.4
   ATP + D-Fructose -> ADP + D-Fructose 6-phosphate + H+  (cytosol)
   Genes: g.2043.peg.1533